Lysine biosynthesis - Acinetobacter baumannii BJAB0868
KEGG pathway abaj00300
Organism: Acinetobacter baumannii BJAB0868 (Prokaryotes > Bacteria > other Gammaproteobacteria > Acinetobacter)
The steps and any description are KEGG's general ones. This genome's genes are matched to them by orthology.
Only part of this genome's gene assignments is listed here.
Class: Metabolism > Amino acid metabolism

[Lysine biosynthesis, succinyl-DAP pathway, aspartate => lysine (module M00016, complete in this genome)]
(1) L-Aspartate => 4-Phospho-L-aspartate. ATP + L-Aspartate <=> ADP + 4-Phospho-L-aspartate (R00480, EC 2.7.2.4). Catalysed by aspartate kinase: BJAB0868_01269.
(2) 4-Phospho-L-aspartate => L-Aspartate 4-semialdehyde. L-Aspartate 4-semialdehyde + Orthophosphate + NADP+ <=> 4-Phospho-L-aspartate + NADPH + H+ (R02291, EC 1.2.1.11). Catalysed by aspartate-semialdehyde dehydrogenase: BJAB0868_00486.
(3) L-Aspartate 4-semialdehyde => (2S,4S)-4-Hydroxy-2,3,4,5-tetrahydrodipicolinate. L-Aspartate 4-semialdehyde + Pyruvate <=> (2S,4S)-4-Hydroxy-2,3,4,5-tetrahydrodipicolinate + H2O (R10147, EC 4.3.3.7). Catalysed by 4-hydroxy-tetrahydrodipicolinate synthase: BJAB0868_00243, BJAB0868_01019, BJAB0868_03668.
(4) (2S,4S)-4-Hydroxy-2,3,4,5-tetrahydrodipicolinate => 2,3,4,5-Tetrahydrodipicolinate. 2,3,4,5-Tetrahydrodipicolinate + NAD+ + H2O <=> (2S,4S)-4-Hydroxy-2,3,4,5-tetrahydrodipicolinate + NADH + H+ (R04198, EC 1.17.1.8). Catalysed by 4-hydroxy-tetrahydrodipicolinate reductase: BJAB0868_03691. Alternatively: 2,3,4,5-Tetrahydrodipicolinate + NADP+ + H2O <=> (2S,4S)-4-Hydroxy-2,3,4,5-tetrahydrodipicolinate + NADPH + H+ (R04199, EC 1.17.1.8). Catalysed by 4-hydroxy-tetrahydrodipicolinate reductase: BJAB0868_03691.
(5) 2,3,4,5-Tetrahydrodipicolinate => N-Succinyl-2-L-amino-6-oxoheptanedioate. Succinyl-CoA + 2,3,4,5-Tetrahydrodipicolinate + H2O <=> CoA + N-Succinyl-2-L-amino-6-oxoheptanedioate (R04365, EC 2.3.1.117). Catalysed by 2,3,4,5-tetrahydropyridine-2,6-dicarboxylate N-succinyltransferase: BJAB0868_02784.
(6) N-Succinyl-2-L-amino-6-oxoheptanedioate <=> N-Succinyl-LL-2,6-diaminoheptanedioate. N-Succinyl-LL-2,6-diaminoheptanedioate + 2-Oxoglutarate <=> N-Succinyl-2-L-amino-6-oxoheptanedioate + L-Glutamate (R04475, EC 2.6.1.17). Catalysed by acetylornithine/N-succinyldiaminopimelate aminotransferase: BJAB0868_02188; N-succinyldiaminopimelate aminotransferase: BJAB0868_01627.
(7) N-Succinyl-LL-2,6-diaminoheptanedioate => LL-2,6-Diaminoheptanedioate. N-Succinyl-LL-2,6-diaminoheptanedioate + H2O <=> Succinate + LL-2,6-Diaminoheptanedioate (R02734, EC 3.5.1.18). Catalysed by succinyl-diaminopimelate desuccinylase: BJAB0868_03099.
(8) LL-2,6-Diaminoheptanedioate <=> meso-2,6-Diaminoheptanedioate (R02735, EC 5.1.1.7). Catalysed by diaminopimelate epimerase: BJAB0868_02845.
(9) meso-2,6-Diaminoheptanedioate => L-Lysine. meso-2,6-Diaminoheptanedioate <=> L-Lysine + CO2 (R00451, EC 4.1.1.20). Catalysed by diaminopimelate decarboxylase: BJAB0868_02846.

[Further reactions]
- meso-2,6-Diaminoheptanedioate => UDP-N-acetylmuramoyl-L-alanyl-gamma-D-glutamyl-meso-2,6-diaminopimelate. ATP + UDP-N-acetylmuramoyl-L-alanyl-D-glutamate + meso-2,6-Diaminoheptanedioate <=> ADP + Orthophosphate + UDP-N-acetylmuramoyl-L-alanyl-gamma-D-glutamyl-meso-2,6-diaminopimelate (R02788, EC 6.3.2.13). Catalysed by UDP-N-acetylmuramoyl-L-alanyl-D-glutamate--2,6-diaminopimelate ligase: BJAB0868_03447.
- UDP-N-acetylmuramoyl-L-alanyl-gamma-D-glutamyl-meso-2,6-diaminopimelate => UDP-N-acetylmuramoyl-L-alanyl-D-glutamyl-6-carboxy-L-lysyl-D-alanyl-D-alanine. ATP + UDP-N-acetylmuramoyl-L-alanyl-gamma-D-glutamyl-meso-2,6-diaminopimelate + D-Alanyl-D-alanine <=> ADP + Orthophosphate + UDP-N-acetylmuramoyl-L-alanyl-D-glutamyl-6-carboxy-L-lysyl-D-alanyl-D-alanine (R04617, EC 6.3.2.10). Catalysed by UDP-N-acetylmuramoyl-tripeptide--D-alanyl-D-alanine ligase: BJAB0868_03446.
- L-Homoserine <=> L-Aspartate 4-semialdehyde. L-Homoserine + NAD+ <=> L-Aspartate 4-semialdehyde + NADH + H+ (R01773, EC 1.1.1.3). Catalysed by homoserine dehydrogenase: BJAB0868_00309, BJAB0868_01869.
- L-Homoserine <=> L-Aspartate 4-semialdehyde. L-Homoserine + NADP+ <=> L-Aspartate 4-semialdehyde + NADPH + H+ (R01775, EC 1.1.1.3). Catalysed by homoserine dehydrogenase: BJAB0868_00309, BJAB0868_01869.

[Modules complete in this genome]
- Lysine biosynthesis, succinyl-DAP pathway, aspartate => lysine (M00016)
